Path2Models BMID000000141049: Reactions with no subsystem (part 3 of 6)
Organism: Shewanella pealeana (strain ATCC 700345 / ANG-SQ1)
856 reactions and 701 genes.

reaction | equation | compartment | EC | gene rule | PMID
aldehyde:NADP+ oxidoreductase | H2O + aldehyde + NADP(+) <=> 2 H(+) + NADPH + fatty acid anion | intracellular | 1.2.1.4, 1.2.1.5 | MetaCyc_GHG5_977_MONOMER or MetaCyc_GHG5_1787_MONOMER or MetaCyc_GHG5_2224_MONOMER or MetaCyc_GHG5_3521_MONOMER or MetaCyc_GHG5_4116_MONOMER | -
1,2-Diacyl-sn-glycerol acylhydrolase | H2O + 1,2-diacyl-sn-glycerol <=> H(+) + 2-acylglycerol + fatty acid anion | intracellular | 3.1.1.-, 3.1.1.3 | - | -
MNXR63184_i | 2-acylglycerol <=> a monoacylglycerol | intracellular | - | - | -
aldehyde:ferredoxin oxidoreductase | 3 H(+) + 2 reduced ferredoxin + fatty acid anion <=> 2 oxidized ferredoxin + H2O + aldehyde | intracellular | 1.2.7.5 | MetaCyc_GHG5_285_MONOMER | -
alcohol:azurin oxidoreductase | a primary alcohol + an oxidized azurin <=> aldehyde + a reduced azurin | intracellular | 1.1.9.1 | MetaCyc_GHG5_2140_MONOMER or MetaCyc_GHG5_2397_MONOMER or MetaCyc_GHG5_2761_MONOMER | -
MNXR37386_i | 2 an oxidized cytochrome cL + a primary alcohol <=> 2 a reduced cytochrome cL + aldehyde | intracellular | 1.1.2.7 | MetaCyc_GHG5_2140_MONOMER or MetaCyc_GHG5_2397_MONOMER or MetaCyc_GHG5_2761_MONOMER | -
MNXR37387_i | a primary alcohol + 2 an oxidized cytochrome c550 <=> aldehyde + 2 a reduced cytochrome c550 | intracellular | 1.1.2.8 | MetaCyc_GHG5_2140_MONOMER or MetaCyc_GHG5_2397_MONOMER or MetaCyc_GHG5_2761_MONOMER | -
primary_alcohol:NADP+ oxidoreductase | H(+) + aldehyde + NADPH <=> NADP(+) + a primary alcohol | intracellular | 1.1.1.2, 1.1.1.71 | MetaCyc_GHG5_2140_MONOMER or MetaCyc_GHG5_2397_MONOMER or MetaCyc_GHG5_2761_MONOMER | -
phosphate-monoester phosphohydrolase | a primary alcohol + phosphate <=> phosphate monoester (0) + H2O | intracellular | 3.1.3.1, 3.1.3.2 | MetaCyc_GHG5_1030_MONOMER or MetaCyc_GHG5_638_MONOMER or MetaCyc_GHG5_860_MONOMER or MetaCyc_GHG5_1191_MONOMER or MetaCyc_GHG5_1192_MONOMER or MetaCyc_GHG5_1377_MONOMER or MetaCyc_GHG5_1452_MONOMER or MetaCyc_GHG5_2358_MONOMER | -
Glycerophosphodiester glycerophosphohydrolase | H2O + glycerol 1-phosphodiester <=> H(+) + sn-glycerol 3-phosphate(2-) + a primary alcohol | intracellular | 3.1.4.46 | MetaCyc_GHG5_3722_MONOMER | -
Carboxylic-ester hydrolase | H(+) + fatty acid anion + a primary alcohol <=> carboxylic ester + H2O | intracellular | 3.1.1.1 | MetaCyc_GHG5_1996_MONOMER or MetaCyc_GHG5_4187_MONOMER | -
MNXR62107_i | H2O + NAD(+) + a primary alcohol <=> H(+) + NADH(2-) + alkyl hydroperoxide | intracellular | 1.8.1.- | MetaCyc_GHG5_236_MONOMER or MetaCyc_GHG5_508_MONOMER or MetaCyc_GHG5_698_MONOMER or MetaCyc_GHG5_786_MONOMER or MetaCyc_GHG5_945_MONOMER or MetaCyc_GHG5_1307_MONOMER or MetaCyc_GHG5_2075_MONOMER or MetaCyc_GHG5_2713_MONOMER or MetaCyc_GHG5_3360_MONOMER or MetaCyc_GHG5_3362_MONOMER | -
MNXR21100_i | H(+) + NADH(2-) + 3-methoxy-4-hydroxyphenylglycolaldehyde <=> 3-methoxy-4-hydroxyphenylglycol + NAD(+) | intracellular | 1.1.1.1 | MetaCyc_GHG5_2140_MONOMER or MetaCyc_GHG5_2397_MONOMER or MetaCyc_GHG5_2761_MONOMER | -
MNXR22914_i | H(+) + NADH(2-) + 3-methylthiopropanal <=> 3-methylthiopropanol + NAD(+) | intracellular | 1.1.1.1 | MetaCyc_GHG5_2140_MONOMER or MetaCyc_GHG5_2397_MONOMER or MetaCyc_GHG5_2761_MONOMER | -
Secondary_alcohol:NAD+ oxidoreductase | H(+) + NADH(2-) + ketone <=> a secondary alcohol + NAD(+) | intracellular | 1.1.1.1, 1.1.1.- | MetaCyc_GHG5_2140_MONOMER or MetaCyc_GHG5_2397_MONOMER or MetaCyc_GHG5_2761_MONOMER | -
Secondary alcohol:NADP+ oxidoreductase | H(+) + NADPH + ketone <=> a secondary alcohol + NADP(+) | intracellular | 1.1.1.184 | MetaCyc_GHG5_2218_MONOMER | -
RXN-14050 | 1-pyrroline-3-hydroxy-5-carboxylate + NADP(+) + 2 H2O <=> NADPH + H(+) + 4-hydroxy-L-glutamate: C5H8NO5 | intracellular | - | MetaCyc_GHG5_3654_MONOMER | -
MNXR62516_i | H(+) + H(+) + apo-4'-lycopenoate + NADPH <=> apo-4'-lycopenal + H2O + NADP(+) | intracellular | 1.2.1.- | MetaCyc_GHG5_977_MONOMER or MetaCyc_GHG5_1787_MONOMER or MetaCyc_GHG5_2224_MONOMER or MetaCyc_GHG5_3521_MONOMER or MetaCyc_GHG5_4116_MONOMER | -
RXN-14023 | glycolaldehyde + H(+) + NADPH <=> ethylene glycol + NADP(+) | intracellular | - | MetaCyc_GHG5_977_MONOMER or MetaCyc_GHG5_1787_MONOMER or MetaCyc_GHG5_2224_MONOMER or MetaCyc_GHG5_3521_MONOMER or MetaCyc_GHG5_4116_MONOMER | -
NADPH:quinone oxidoreductase | H(+) + a quinone + NADPH <=> a quinol + NADP(+) | intracellular | 1.6.5.10, 1.6.5.2 | MetaCyc_GHG5_1283_MONOMER or MetaCyc_GHG5_3568_MONOMER or MetaCyc_GHG5_4115_MONOMER | -
MNXR37177_i | a quinone + (S)-malate <=> a quinol + oxaloacetate | intracellular | 1.1.5.4 | MetaCyc_GHG5_890_MONOMER | -
citrate oxaloacetate-lyase (forming acetate from the pro-S carboxymethyl group of citrate) | citrate <=> acetate + oxaloacetate | intracellular | 4.1.3.6 | Spea_1783 | -
O3-acetyl-L-serine:thiosulfate 2-amino-2-carboxyethyltransferase (reducing, L-cysteine-forming) | H(+) + thioredoxin + trioxidosulfanidosulfate(1-) + O-acetyl-L-serine zwitterion <=> thioredoxin disulfide + acetate + L-cysteine zwitterion + HSO(3)(-) | intracellular | 2.5.1.47, 2.5.1.49, 4.2.99.8 | Spea_1682 or Spea_2347 or Spea_3653 | -
MNXR62394_i | H2O + pyruvate + L-glutamine residue <=> CO(2) + an ubiquinol + acetate | intracellular | 1.2.5.1 | MetaCyc_GHG5_450_MONOMER | -
MNXR63984_i | H(+) + an ubiquinol + (S)-1-pyrroline-5-carboxylate <=> L-proline + L-glutamine residue | intracellular | - | MetaCyc_GHG5_3654_MONOMER | -
MNXR64189_i | succinate(2-) + L-glutamine residue <=> an ubiquinol + fumarate(2-) | intracellular | 1.3.5.1 | MetaCyc_GHG5_1873_MONOMER | -
MNXR63948_i | (S)-dihydroorotate + L-glutamine residue <=> an ubiquinol + orotate | intracellular | 1.3.5.2, 1.3.99.11 | MetaCyc_GHG5_2032_MONOMER | -
MNXR63940_i | nitrite + H2O + L-glutamine residue <=> an ubiquinol + nitrate | intracellular | 1.7.99.4 | MetaCyc_GHG5_660_MONOMER or MetaCyc_GHG5_661_MONOMER or MetaCyc_GHG5_663_MONOMER or MetaCyc_GHG5_2553_MONOMER or MetaCyc_GHG5_2554_MONOMER or MetaCyc_GHG5_2556_MONOMER or MetaCyc_GHG5_3505_MONOMER | -
MNXR62045_i | 5 H(+) + NADH(2-) + L-glutamine residue <=> 4 H(+) + an ubiquinol + NAD(+) | intracellular | 1.6.5.3 | MetaCyc_GHG5_1664_MONOMER or MetaCyc_GHG5_1665_MONOMER or MetaCyc_GHG5_1666_MONOMER or MetaCyc_GHG5_3447_MONOMER | -
MNXR63900_i | L-glutamine residue + sn-glycerol 3-phosphate(2-) <=> an ubiquinol + glycerone phosphate | intracellular | 1.1.5.3 | - | -
MNXR62271_i | ethanol + L-glutamine residue <=> an ubiquinol + acetaldehyde | intracellular | 1.1.5.5 | MetaCyc_GHG5_2140_MONOMER or MetaCyc_GHG5_2397_MONOMER or MetaCyc_GHG5_2761_MONOMER | -
MNXR61470_i | a reduced electron-transfer flavoprotein + L-glutamine residue <=> an ubiquinol + an oxidized electron-transfer flavoprotein | intracellular | 1.5.5.1 | MetaCyc_GHG5_2276_MONOMER or MetaCyc_GHG5_4295_MONOMER | -
MNXR63112_i | an oxidized electron-transfer flavoprotein + decanoyl-CoA <=> a reduced electron-transfer flavoprotein + trans-dec-2-enoyl-CoA | intracellular | 1.3.8.7 | MetaCyc_GHG5_1291_MONOMER or MetaCyc_GHG5_2449_MONOMER or MetaCyc_GHG5_2516_MONOMER | -
MNXR62459_i | an oxidized electron-transfer flavoprotein + a medium-chain 2,3,4-saturated fatty acyl CoA <=> a reduced electron-transfer flavoprotein + a medium-chain trans-2,3-dehydroacyl-CoA | intracellular | 1.3.8.7 | MetaCyc_GHG5_1291_MONOMER or MetaCyc_GHG5_2233_MONOMER or MetaCyc_GHG5_2449_MONOMER or MetaCyc_GHG5_2516_MONOMER | -
MNXR61857_i | an oxidized electron-transfer flavoprotein + a 2,3,4-saturated fatty acyl CoA <=> a reduced electron-transfer flavoprotein + a trans-2-enoyl-CoA | intracellular | 1.3.8.- | MetaCyc_GHG5_1291_MONOMER or MetaCyc_GHG5_2233_MONOMER or MetaCyc_GHG5_2449_MONOMER or MetaCyc_GHG5_2516_MONOMER | -
MNXR20413_i | an oxidized electron-transfer flavoprotein + glutaryl-CoA(5-) <=> a reduced electron-transfer flavoprotein + trans-glutaconyl-CoA | intracellular | 1.3.8.- | - | -
MNXR36760_i | an oxidized electron-transfer flavoprotein + 2-methylbutanoyl-CoA <=> a reduced electron-transfer flavoprotein + 2-methylbut-2-enoyl-CoA | intracellular | 1.3.8.5 | - | -
MNXR20180_i | crotonoyl-CoA(4-) + a reduced electron-transfer flavoprotein <=> an oxidized electron-transfer flavoprotein + butanoyl-CoA | intracellular | 1.3.8.1 | - | -
MNXR62627_i | CoA + 3-oxohexanoyl-CoA <=> acetyl-CoA(4-) + butanoyl-CoA | intracellular | 2.3.1.16 | - | -
MNXR55229_i | 3 H(+) + acetyl-CoA(4-) + 3-hydroxyadipyl-CoA <=> CoA + 2-[(1R,6S)-1,6-dihydroxycyclohexa-2,4-dien-1-yl]acetyl-coA + 2 H2O | intracellular | - | MetaCyc_GHG5_2275_MONOMER or MetaCyc_GHG5_2922_MONOMER or MetaCyc_GHG5_2942_MONOMER or MetaCyc_GHG5_3737_MONOMER | -
MNXR61995_i | CoA + 3-oxo-fatty acyl-CoA(4-) <=> acetyl-CoA(4-) + a 2,3,4-saturated fatty acyl CoA | intracellular | 2.3.1.16 | MetaCyc_GHG5_17_MONOMER or MetaCyc_GHG5_2265_MONOMER or MetaCyc_GHG5_2274_MONOMER or MetaCyc_GHG5_2738_MONOMER | -
MNXR64197_i | H2O + a 2,3,4-saturated fatty acyl CoA <=> H(+) + CoA + a 2,3,4-saturated fatty acid | intracellular | 3.1.2.2 | MetaCyc_GHG5_2934_MONOMER | -
MNXR61858_i | diphosphate(3-) + AMP + a 2,3,4-saturated fatty acyl CoA <=> CoA + ATP + a 2,3,4-saturated fatty acid | intracellular | 6.2.1.3 | MetaCyc_GHG5_2230_MONOMER or MetaCyc_GHG5_2254_MONOMER or MetaCyc_GHG5_2575_MONOMER | -
MNXR64144_i | H2O + fatty aldehyde + NAD(+) <=> 2 H(+) + NADH(2-) + a 2,3,4-saturated fatty acid | intracellular | 1.2.1.- | - | -
RXN66-478 | phytol + NAD(+) <=> phytenal: C20H38O + NADH(2-) + H(+) | intracellular | - | MetaCyc_GHG5_2140_MONOMER or MetaCyc_GHG5_2397_MONOMER or MetaCyc_GHG5_2761_MONOMER | -
3-Methylbutanol:NAD(P) oxidoreductase | H(+) + NADH(2-) + 3-methylbutanal <=> isoamylol + NAD(+) | intracellular | 1.1.1.1, 1.1.1.265 | MetaCyc_GHG5_2140_MONOMER or MetaCyc_GHG5_2397_MONOMER or MetaCyc_GHG5_2761_MONOMER | -
MNXR22689_i | H(+) + NADH(2-) + 3-indoleglycolaldehyde <=> NAD(+) + indole-3-glycol | intracellular | 1.1.1.1 | MetaCyc_GHG5_2140_MONOMER or MetaCyc_GHG5_2397_MONOMER or MetaCyc_GHG5_2761_MONOMER | -
MNXR37261_i | H2O + NAD(+) + precorrin-3B <=> H(+) + NADH(2-) + precorrin-3A(7-) + dioxygen | intracellular | 1.14.13.83 | - | -
MNXR22908_i | H(+) + NADH(2-) + 2-methylbutanal <=> 2-methylbutan-1-ol + NAD(+) | intracellular | 1.1.1.1 | MetaCyc_GHG5_2140_MONOMER or MetaCyc_GHG5_2397_MONOMER or MetaCyc_GHG5_2761_MONOMER | -
MNXR23444_i | H(+) + NADH(2-) + FMNH2 + dioxygen <=> 5,6-dimethylbenzimidazole + D-erythrose 4-phosphate(2-) + unknown + NAD(+) | intracellular | 1.14.99.40 | MetaCyc_GHG5_724_MONOMER | -
MNXR24134_i | selenophosphate + tRNA containing 5-methylaminomethyl-2-thiouridylate <=> tRNA containing 5-methylaminomethyl-2-selenouridine + unknown | intracellular | - | MetaCyc_GHG5_166_MONOMER | -
MNXR21032_i | H(+) + NADH(2-) + (5-hydroxyindol-3-yl)acetaldehyde <=> NAD(+) + 5-hydroxytryptophol | intracellular | 1.1.1.1 | MetaCyc_GHG5_2140_MONOMER or MetaCyc_GHG5_2397_MONOMER or MetaCyc_GHG5_2761_MONOMER | -
MNXR21033_i | H(+) + 5-hydroxytryptophol sulfate + adenosine 3',5'-bisphosphate <=> 3'-phosphoadenosine-5'-phosphosulfate + 5-hydroxytryptophol | intracellular | 2.8.2.1 | MetaCyc_GHG5_1669_MONOMER or MetaCyc_GHG5_4196_MONOMER or MetaCyc_GHG5_4201_MONOMER | -
MNXR62276_i | H(+) + N-acetyl-serotonin sulfate + adenosine 3',5'-bisphosphate <=> 3'-phosphoadenosine-5'-phosphosulfate + N-acetylserotonin | intracellular | 2.8.2.1 | MetaCyc_GHG5_1669_MONOMER or MetaCyc_GHG5_4196_MONOMER or MetaCyc_GHG5_4201_MONOMER | -
3'-Phosphoadenylylsulfate:phenol sulfotransferase | phenol + 3'-phosphoadenosine-5'-phosphosulfate <=> aryl sulfate + adenosine 3',5'-bisphosphate | intracellular | 2.8.2.1 | MetaCyc_GHG5_1669_MONOMER or MetaCyc_GHG5_4196_MONOMER or MetaCyc_GHG5_4201_MONOMER | -
Arylsulfate:phenol sulfotransferase | aryl sulfate + phenol <=> aryl sulfate + phenol | intracellular | 2.8.2.22 | MetaCyc_GHG5_1669_MONOMER or MetaCyc_GHG5_4196_MONOMER or MetaCyc_GHG5_4201_MONOMER | -
aryl-sulfate sulfohydrolase | H(+) + phenol + sulfate <=> aryl sulfate + H2O | intracellular | 3.1.6.1 | MetaCyc_GHG5_1823_MONOMER or MetaCyc_GHG5_1852_MONOMER or MetaCyc_GHG5_2103_MONOMER or MetaCyc_GHG5_2437_MONOMER or MetaCyc_GHG5_3179_MONOMER or MetaCyc_GHG5_3439_MONOMER | -
phenyl acetate acetylhydrolase | H2O + phenyl acetate <=> H(+) + acetate + phenol | intracellular | 3.1.1.2 | MetaCyc_GHG5_1745_MONOMER | -
MNXR32316_i | H(+) + S-adenosyl-L-homocysteine + acetate + precorrin-6A <=> precorrin-5(8-) + S-adenosyl-L-methionine + H2O | intracellular | 2.1.1.152 | - | -
RXN-13826 | precorrin-7: C44H52N4O14 + S-adenosyl-L-methionine <=> precorrin-8X(7-) + S-adenosyl-L-homocysteine + 2 H(+) | intracellular | - | - | -
RXN-13824 | precorrin-6B + S-adenosyl-L-methionine <=> precorrin-7: C44H52N4O14 + S-adenosyl-L-homocysteine + CO(2) + 3 H(+) | intracellular | - | - | -
MNXR36765_i | 2 H(+) + precorrin-4(8-) + S-adenosyl-L-homocysteine <=> S-adenosyl-L-methionine + precorrin-3B | intracellular | 2.1.1.131 | - | -
MNXR4115_i | H(+) + precorrin-3A(7-) + S-adenosyl-L-homocysteine <=> S-adenosyl-L-methionine + precorrin-2(7-) | intracellular | 2.1.1.130 | - | -
MNXR63613_i | 4 H(+) + cobalt-precorrin-2 <=> precorrin-2(7-) + Co(2+) | intracellular | 4.99.1.3 | - | -
MNXR61936_i | 2 H(+) + NADH(2-) + sirohydrochlorin <=> H(+) + precorrin-2(7-) + NAD(+) | intracellular | 1.3.1.76 | MetaCyc_GHG5_1561_MONOMER | -
MNXR20330_i | H(+) + NADH(2-) + a trans-2-enoyl-[acyl-carrier protein] <=> a 2,3,4-saturated fatty acyl-[acp] + NAD(+) | intracellular | 1.3.1.9 | - | -
MNXR63931_i | a 1,2-diacylglycerol-3-phosphate + holo-[acyl-carrier protein] <=> 1-acyl-sn-glycerol 3-phosphate + a 2,3,4-saturated fatty acyl-[acp] | intracellular | 2.3.1.51 | MetaCyc_GHG5_3882_MONOMER | -
acyl-ACP:1-acyl-sn-glycerol-3-phosphate 2-O-acyltransferase | a 1,2-diacylglycerol-3-phosphate + holo-[acyl-carrier protein] <=> 1-acyl-sn-glycerol 3-phosphate + acyl-[acyl-carrier protein] | intracellular | 2.3.1.51 | MetaCyc_GHG5_3882_MONOMER | -
acyl-ACP:sn-glycerol-3-phosphate 1-O-acyltransferase | sn-glycerol 3-phosphate(2-) + acyl-[acyl-carrier protein] <=> 1-acyl-sn-glycerol 3-phosphate + holo-[acyl-carrier protein] | intracellular | 2.3.1.15 | MetaCyc_GHG5_1005_MONOMER or MetaCyc_GHG5_2624_MONOMER or MetaCyc_GHG5_4170_MONOMER | -
MNXR37315_i | a 3-oxo-cis-Δ7-tetradecenoyl-[acp] + CO(2) + holo-[acyl-carrier protein] <=> a cis-Δ5-dodecenoyl-[acp] + a malonyl-[acp] | intracellular | 2.3.1.41 | MetaCyc_GHG5_1691_MONOMER or MetaCyc_GHG5_2619_MONOMER or MetaCyc_GHG5_1785_MONOMER or MetaCyc_GHG5_2623_MONOMER | -
MNXR24132_i | H(+) + a trans-Δ3-cis-Δ5-dodecenoyl-[acp] + NADPH <=> a cis-Δ5-dodecenoyl-[acp] + NADP(+) | intracellular | 1.3.1.10 | - | -
NADPH2:quinone oxidoreductase | a quinone + NADPH <=> NADP(+) + semiquinone | intracellular | 1.6.5.5 | MetaCyc_GHG5_4115_MONOMER | -
MNXR3146_i | H(+) + (S)-2-hydroxy-2-ethyl-3-oxobutanoate + NADPH <=> (2R,3R)-2,3-dihydroxy-3-methylpentanoate + NADP(+) | intracellular | 1.1.1.86 | MetaCyc_GHG5_368_MONOMER | -
NADPH:acceptor oxidoreductase | H(+) + NADPH + an oxidized electron acceptor <=> AH2 + NADP(+) | intracellular | 1.6.99.1, 1.6.99.6 | MetaCyc_GHG5_1283_MONOMER or MetaCyc_GHG5_3568_MONOMER | -
MNXR62687_i | 3-oxo-24-ethyl-cholest-4,24-dien-26-oyl-CoA + AH2 <=> 3-oxo-24-ethyl-cholest-4-en-26-oyl-CoA + an oxidized electron acceptor | intracellular | 1.3.99.- | - | -
MNXR22363_i | 2 H(+) + 3-oxo-24-ethyl-cholest-4-en-26-oate + CoA + ATP <=> 3-oxo-24-ethyl-cholest-4-en-26-oyl-CoA + diphosphate(3-) + AMP | intracellular | 6.2.1.- | - | -
MNXR63860_i | H(+) + MoO2-molybdopterin cofactor + GTP <=> diphosphate(3-) + Mo(VI)-molybdopterin guanine dinucleotide | intracellular | 2.7.7.77 | MetaCyc_GHG5_4271_MONOMER | -
MNXR63932_i | H(+) + a 1,2-diacylglycerol-3-phosphate + CTP(3-) <=> diphosphate(3-) + a CDP-2,3,4-saturated-diacylglycerol | intracellular | 2.7.7.41 | MetaCyc_GHG5_3023_MONOMER | -
MNXR63196_i | 2 H(+) + diphosphate(3-) + AMP + a [tRNAIle2]-2-lysidine34 <=> a [tRNAIle2]-cytidine34 + ATP + L-lysinium(1+) | intracellular | 6.3.4.19 | MetaCyc_GHG5_3012_MONOMER | -
MNXR22341_i | diphosphate(3-) + AMP + 3-[(3aS,4S,7aS)-7a-methyl-1,5-dioxo-octahydro-1H-inden-4-yl]propanoyl-CoA <=> CoA + ATP + 9,17-dioxo-1,2,3,4,10,19-hexanorandrostan-5-oate | intracellular | 6.2.1.3 | MetaCyc_GHG5_2230_MONOMER or MetaCyc_GHG5_2254_MONOMER or MetaCyc_GHG5_2575_MONOMER | -
RXN66-484 | pristanate + CoA + ATP <=> pristanoyl-CoA + diphosphate(3-) + AMP | intracellular | - | MetaCyc_GHG5_2230_MONOMER or MetaCyc_GHG5_2254_MONOMER or MetaCyc_GHG5_2575_MONOMER | -
RXN66-480 | phytenate: C20H37O2 + ATP + CoA <=> phytenoyl-CoA: C41H68N7O17P3S + AMP + diphosphate(3-) | intracellular | - | MetaCyc_GHG5_2230_MONOMER or MetaCyc_GHG5_2254_MONOMER or MetaCyc_GHG5_2575_MONOMER | -
MNXR64149_i | diphosphate(3-) + AMP + a straight chain 2,3,4-saturated fatty acyl CoA <=> CoA + ATP + a straight chain 2,3,4-saturated fatty acid | intracellular | 6.2.1.- | MetaCyc_GHG5_2230_MONOMER or MetaCyc_GHG5_2254_MONOMER or MetaCyc_GHG5_2575_MONOMER | -
MNXR64148_i | H2O + fatty aldehyde + NAD(+) <=> 2 H(+) + NADH(2-) + a straight chain 2,3,4-saturated fatty acid | intracellular | 1.2.1.- | - | -
3alpha,7alpha,12alpha-Trihydroxy-5beta-cholanate:NAD+ 7-oxidoreductase | H(+) + NADH(2-) + 3alpha,12alpha-dihydroxy-7-oxo-5beta-cholanate <=> cholate + NAD(+) | intracellular | 1.1.1.159 | - | -
3alpha,7alpha,12alpha-trihydroxy-5beta-cholanate:NADP+ 12-oxidoreductase | H(+) + 3alpha,7alpha-dihydroxy-12-oxo-5beta-cholanate + NADPH <=> cholate + NADP(+) | intracellular | 1.1.1.176 | - | -
MNXR21502_i | H(+) + NADH(2-) + 3-dehydrocholate <=> cholate + NAD(+) | intracellular | 1.1.1.- | MetaCyc_GHG5_2218_MONOMER | -
MNXR20000_i | H(+) + NADH(2-) + 3-oxo-deoxycholyl-CoA <=> deoxycholoyl-CoA(4-) + NAD(+) | intracellular | - | - | -
deoxycholoyl-CoA hydrolase | H2O + deoxycholoyl-CoA(4-) <=> H(+) + CoA + deoxycholate | intracellular | 3.1.2.26 | MetaCyc_GHG5_4210_MONOMER | -
MNXR20165_i | H(+) + NADH(2-) + 3-oxo-Δ4-deoxycholyl-CoA <=> 3-oxo-deoxycholyl-CoA + NAD(+) | intracellular | - | - | -
MNXR20166_i | H(+) + NADH(2-) + 3-oxo-Δ4,6-cholyl-CoA <=> 3-oxo-Δ4-deoxycholyl-CoA + NAD(+) | intracellular | - | - | -
MNXR20167_i | H(+) + NADH(2-) + 3-oxo-Δ4-cholyl-CoA <=> 3-oxo-cholyl-CoA + NAD(+) | intracellular | - | MetaCyc_GHG5_2357_MONOMER | -
MNXR61889_i | H(+) + 3-oxo-cholyl-CoA + NADPH <=> choloyl-CoA + NADP(+) | intracellular | 1.1.1.- | MetaCyc_GHG5_2218_MONOMER | -
MNXR62581_i | H(+) + plastoquinone-9 + NADPH <=> plastoquinol-9 + NADP(+) | intracellular | 1.6.5.2 | - | -
MNXR63284_i | H(+) + NADPH + acetoacetyl-CoA <=> (R)-3-hydroxybutanoyl-CoA(4-) + NADP(+) | intracellular | 1.1.1.36 | MetaCyc_GHG5_2621_MONOMER | -
MNXR22342_i | H(+) + NADPH + 3-[(3aS,4S,7aS)-7a-methyl-1,5-dioxo-octahydro-1H-inden-4-yl]propanoyl-CoA <=> 5-hydroxy-3-[(3aS,4S,5R,7aS)-7a-methyl-1,5-dioxo-octahydro-1H-inden-4-yl]propanoyl-CoA + NADP(+) | intracellular | 1.1.1.145 | MetaCyc_GHG5_2876_MONOMER | -
MNXR62680_i | AH2 + (2E)-3-[(3aS,4S,5R,7aS)-5-hydroxy-7a-methyl-1-oxo-octahydro-1H-inden-4-yl]prop-2-enoyl-CoA <=> 5-hydroxy-3-[(3aS,4S,5R,7aS)-7a-methyl-1,5-dioxo-octahydro-1H-inden-4-yl]propanoyl-CoA + an oxidized electron acceptor | intracellular | 1.3.99.- | MetaCyc_GHG5_2280_MONOMER | -
MNXR63289_i | H(+) + 2-acetyllactate + an oxidized electron acceptor <=> CO(2) + butane-2,3-dione + AH2 | intracellular | - | - | -
MNXR62255_i | 2 H(+) + ascorbate + an oxidized electron acceptor <=> AH2 + Ascorbate radical | intracellular | - | - | -
MNXR63425_i | 4 H(+) + 2 4-hydroxy-1-pyrroline-2-carboxylate + AH2 <=> 2 cis-4-hydroxy-D-proline zwitterion + an oxidized electron acceptor | intracellular | 1.5.1.- | - | -
MNXR62003_i | AH2 + 3'-ketolactose <=> an oxidized electron acceptor + alpha-lactose | intracellular | 1.1.99.13 | - | -
L-sorbose:acceptor 1-oxidoreductase | AH2 + L-xylo-hexos-2-ulose <=> L-sorbopyranose + an oxidized electron acceptor | intracellular | 1.1.99.32 | MetaCyc_GHG5_1048_MONOMER | -
D-Sorbitol:(acceptor) 1-oxidoreductase | AH2 + L-sorbopyranose <=> D-glucitol + an oxidized electron acceptor | intracellular | 1.1.99.21 | MetaCyc_GHG5_997_MONOMER | -
AMP,sulfite:acceptor oxidoreductase (adenosine-5'-phosphosulfate-forming) | 2 H(+) + AMP + HSO(3)(-) + an oxidized electron acceptor <=> AH2 + adenosine 5'-phosphosulfate | intracellular | 1.8.99.2 | MetaCyc_GHG5_695_MONOMER | -
ammonia monooxygenase | H2O + hydroxylamine + an oxidized electron acceptor <=> NH4(+) + AH2 + dioxygen | intracellular | 1.14.99.39 | - | -
MNXR62777_i | H(+) + AH2 + N-methylmyosmine <=> (S)-nicotine + an oxidized electron acceptor | intracellular | 1.3.99.- | - | -
MNXR62780_i | H2O + an oxidized electron acceptor + 4-oxo-4-(pyridin-3-yl)butanoate <=> AH2 + 4-(6-hydroxypyridin-3-yl)-4-oxobutanoate | intracellular | - | - | -
D-Gluconate:acceptor 2-oxidoreductase | AH2 + 2-dehydro-D-gluconate <=> D-gluconate + an oxidized electron acceptor | intracellular | 1.1.99.3 | MetaCyc_GHG5_997_MONOMER | -
MNXR63351_i | 2 H(+) + H2O + dioxygen + 4-Imidazolone-5-propanoate <=> NH4(+) + formate + 4-oxoglutaramate | intracellular | - | - | -
GTP 7,8-8,9-dihydrolase | H2O + GTP <=> H(+) + formate + 7,8-dihydroneopterin 3'-triphosphate(4-) | intracellular | 3.5.4.16 | MetaCyc_GHG5_4016_MONOMER | -
MNXR22734_i | ADP + an N10-formyl-tetrahydrofolate + phosphate <=> a tetrahydrofolate-glutamate + ATP + formate | intracellular | 6.3.4.3 | MetaCyc_GHG5_3889_MONOMER | -
MNXR22864_i | H2O + formyl-isoglutamine <=> formate + L-isoglutamine | intracellular | - | - | -
Formyl-L-methionyl peptide amidohydrolase | H2O + formyl-L-methionyl peptide <=> H(+) + formate + methionyl peptide | intracellular | 3.5.1.88 | MetaCyc_GHG5_31_MONOMER or MetaCyc_GHG5_2510_MONOMER | -
glycinamide ribonucleotide transformylase | H(+) + N(2)-formyl-N(1)-(5-phospho-D-ribosyl)glycinamide(2-) + ADP + phosphate <=> ATP + formate + N(1)-(5-phospho-D-ribosyl)glycinamide(1-) | intracellular | 2.1.2.- | MetaCyc_GHG5_2717_MONOMER | -
MNXR37108_i | a tetrahydrofolate-glutamate + ATP + L-glutamate <=> a tetrahydrofolate-glutamate + ADP + phosphate | intracellular | 6.3.2.17 | MetaCyc_GHG5_1703_MONOMER | -
MNXR24226_i | H(+) + NH4(+) <=> NH4(+) | intracellular | - | - | -
Monocarboxylic acid amide amidohydrolase | H2O + monocarboxylic acid amide <=> H(+) + NH4(+) + fatty acid anion | intracellular | 3.5.1.4 | MetaCyc_GHG5_2267_MONOMER | -
N-Acyl-L-aspartate amidohydrolase | H2O + N-acyl-L-aspartic acid <=> L-aspartate(1-) + fatty acid anion | intracellular | 3.5.1.15 | MetaCyc_GHG5_776_MONOMER | -
Acyl phosphate phosphohydrolase | H(+) + fatty acid anion + phosphate <=> acyl monophosphate + H2O | intracellular | 3.6.1.7 | MetaCyc_GHG5_1626_MONOMER | -
MNXR20784_i | H(+) + canavaninosuccinate + diphosphate(3-) + AMP <=> O-ureidohomoserine + ATP + L-aspartate(1-) | intracellular | 6.3.4.5 | MetaCyc_GHG5_253_MONOMER | -
MNXR23556_i | carbamoyl phosphate(2-) + L-canaline <=> O-ureidohomoserine + phosphate | intracellular | 2.1.3.- | MetaCyc_GHG5_252_MONOMER | -
MNXR61471_i | 7 H(+) + nitrite + 6 a reduced c-type cytochrome <=> NH4(+) + 2 H2O + 6 ferricytochrome c | intracellular | 1.7.2.2 | MetaCyc_GHG5_871_MONOMER or MetaCyc_GHG5_1285_MONOMER or MetaCyc_GHG5_2955_MONOMER | -
MNXR62554_i | H2O + 2 ferricytochrome c + dinitrogen <=> 2 H(+) + 2 a reduced c-type cytochrome + dinitrogen oxide | intracellular | 1.7.2.4 | - | -
MNXR63083_i | 3 H(+) + a reduced c-type cytochrome + nitric oxide <=> ferricytochrome c + hydroxylamine | intracellular | 1.7.2.- | - | -
MNXR61976_i | H2O + 2 ferricytochrome c + hydroxylamine <=> 5 H(+) + nitrite + 2 a reduced c-type cytochrome | intracellular | 1.7.2.- | - | -
MNXR62050_i | H2O + 2 ferricytochrome c + dinitrogen oxide <=> 2 H(+) + 2 a reduced c-type cytochrome + 2 nitric oxide | intracellular | 1.7.2.5 | MetaCyc_GHG5_3820_MONOMER or MetaCyc_GHG5_3821_MONOMER | -
MNXR61914_i | 2 H2O + 4 ferricytochrome c <=> 4 a reduced c-type cytochrome + dioxygen | intracellular | 1.9.3.1 | MetaCyc_GHG5_995_MONOMER or MetaCyc_GHG5_996_MONOMER or MetaCyc_GHG5_2318_MONOMER or MetaCyc_GHG5_2319_MONOMER or MetaCyc_GHG5_2321_MONOMER or MetaCyc_GHG5_4176_MONOMER or MetaCyc_GHG5_4173_MONOMER or MetaCyc_GHG5_4174_MONOMER | -
superoxide:superoxide oxidoreductase | 2 H(+) + 2 superoxide <=> hydrogen peroxide + dioxygen | intracellular | 1.15.1.1 | MetaCyc_GHG5_2060_MONOMER | -
MNXR22261_i | H(+) + 2-iminoacetate + hydrogen peroxide <=> glycine + dioxygen | intracellular | 1.4.3.19 | - | -
MNXR36124_i | S-alkyl-L-cysteine + glycine <=> a [Cys-Gly]-S-conjugate + H2O | intracellular | 3.4.11.2 | MetaCyc_GHG5_863_MONOMER or MetaCyc_GHG5_2025_MONOMER | -
MNXR63160_i | H2O + 4-hydroxy-2-nonenal-[Cys-Gly] conjugate <=> glycine + 4-hydroxy-2-nonenal-[L-Cys] conjugate | intracellular | 3.4.11.2 | - | -
MNXR20389_i | glycine + a [glycine-cleavage complex H protein] N6-lipoyl-L-lysine <=> a [glycine-cleavage complex H protein] N6-aminomethyldihydrolipoyl-L-lysine + CO(2) | intracellular | 1.4.4.2 | MetaCyc_GHG5_3467_MONOMER | -
MNXR63794_i | H(+) + an octanoyl-[acp] + malonyl-CoA <=> CoA + CO(2) + a 3-oxo-decanoyl-[acp] | intracellular | 2.3.1.41 | MetaCyc_GHG5_1691_MONOMER or MetaCyc_GHG5_2619_MONOMER or MetaCyc_GHG5_1785_MONOMER or MetaCyc_GHG5_2623_MONOMER | -
MNXR37882_i | CO(2) + a 3-oxo-decanoyl-[acp] + holo-[acyl-carrier protein] <=> an octanoyl-[acp] + a malonyl-[acp] | intracellular | 2.3.1.41 | - | -
MNXR23950_i | H(+) + NADH(2-) + a trans oct-2-enoyl-[acp] <=> an octanoyl-[acp] + NAD(+) | intracellular | 1.3.1.9 | - | -
MNXR63989_i | an octanoyl-[acp] + lipoylprotein <=> a [lipoyl-carrier protein] N6-octanoyl-L-lysine + holo-[acyl-carrier protein] | intracellular | 2.3.1.181 | MetaCyc_GHG5_3313_MONOMER | -
MNXR63877_i | ATP + octanoate + lipoylprotein <=> diphosphate(3-) + AMP + a [lipoyl-carrier protein] N6-octanoyl-L-lysine | intracellular | - | - | -
MNXR63990_i | 2 5'-deoxyadenosine + 2 L-methionine zwitterion + a [lipoyl-carrier protein] N6-lipoyl-L-lysine <=> 2 S-adenosyl-L-methionine + a [lipoyl-carrier protein] N6-octanoyl-L-lysine + 2 hydrogen sulfide | intracellular | 2.8.1.8 | MetaCyc_GHG5_3314_MONOMER | -
MNXR9219_i | 2 H(+) + S-adenosyl-L-methionine + cobalt-precorrin-7 <=> CO(2) + S-adenosyl-L-homocysteine + cobalt-precorrin-8x | intracellular | 2.1.1.196 | - | -
MNXR37818_i | cobalt-precorrin-8x <=> cobyrinate | intracellular | - | - | -
MNXR63614_i | 2 H2O + 2 ATP + 2 L-glutamine zwitterion + cobyrinate <=> 3 H(+) + 2 ADP + 2 L-glutamate + 2 phosphate + cob(II)yrinic acid a,c diamide(4-) | intracellular | 6.3.5.11 | MetaCyc_GHG5_1436_MONOMER or MetaCyc_GHG5_1443_MONOMER or MetaCyc_GHG5_4427_MONOMER | -
MNXR62101_i | 3 H(+) + flavin mononucleotide + 2 cob(I)yrinate a,c-diamide <=> FMNH2 + 2 cob(II)yrinic acid a,c diamide(4-) | intracellular | 1.16.8.1 | MetaCyc_GHG5_724_MONOMER | -